A KEGG organism pathway
Organism: Staphylococcus aureus subsp. aureus MRSA252 (MRSA) (Prokaryotes > Bacteria > Bacilli > Staphylococcus) (part 3 of 6)
The steps and any description are KEGG's general ones. This genome's genes are matched to them by orthology.

Reaction sequence 37
1) Carbamoyl phosphate + L-Ornithine <=> L-Citrulline. Carbamoyl phosphate + L-Ornithine <=> Orthophosphate + L-Citrulline (R01398, EC 2.1.3.3). Catalysed by ornithine carbamoyltransferase: otc (SAR1142), arcB (SAR2713).
2) L-Citrulline + L-Aspartate <=> N-(L-Arginino)succinate. ATP + L-Citrulline + L-Aspartate <=> AMP + Diphosphate + N-(L-Arginino)succinate (R01954, EC 6.3.4.5). Catalysed by argininosuccinate synthase: argG (SAR0923).
3) N-(L-Arginino)succinate <=> L-Arginine + Fumarate. N-(L-Arginino)succinate <=> Fumarate + L-Arginine (R01086, EC 4.3.2.1). Catalysed by argininosuccinate lyase: argH (SAR0922).

Reaction sequence 38
1) L-Ornithine <=> D-Ornithine (R00672, EC 5.1.1.12). Catalysed by ornithine racemase: SAR2269.
2) D-Ornithine + Citrate <=> N5-Citryl-D-ornithine. D-Ornithine + Citrate + ATP <=> N5-Citryl-D-ornithine + AMP + Diphosphate (R12353, EC 6.3.2.58). Catalysed by D-ornithine---citrate ligase: SAR2272.
3) N5-Citryl-D-ornithine + Citrate <=> Staphyloferrin A. N5-Citryl-D-ornithine + Citrate + ATP <=> Staphyloferrin A + AMP + Diphosphate (R12354, EC 6.3.2.57). Catalysed by staphyloferrin A synthase: SAR2270.

Reaction sequence 39
1) Octanoyl-[acp] <=> [Glycine cleavage system H]-N6-octanoyl-L-lysine. Octanoyl-[acp] + Glycine cleavage system H <=> [Glycine cleavage system H]-N6-octanoyl-L-lysine + Acyl-carrier protein (R12428, EC 2.3.1.181). Catalysed by lipoyl(octanoyl) transferase: SAR1610.
2) [Glycine cleavage system H]-N6-octanoyl-L-lysine <=> Dihydrolipoylprotein. [Glycine cleavage system H]-N6-octanoyl-L-lysine + [Fe-S] cluster scaffold protein carrying a [4Fe-4S]2+ cluster + 2 S-Adenosyl-L-methionine + 2 Reduced [2Fe-2S] ferredoxin + 8 H+ <=> Dihydrolipoylprotein + [Fe-S] cluster scaffold protein + 2 Hydrogen sulfide + 4 Fe2+ + 2 L-Methionine + 2 5'-Deoxyadenosine + 2 Oxidized [2Fe-2S] ferredoxin (R12424, EC 2.8.1.8). Catalysed by lipoyl synthase: lipA (SAR0887).
3) Dihydrolipoylprotein <=> Enzyme N6-(dihydrolipoyl)lysine. Dihydrolipoylprotein + Lipoyl-carrier protein E2 <=> Glycine cleavage system H + Enzyme N6-(dihydrolipoyl)lysine (R12432, EC 2.3.1.204). Catalysed by lipoyl-[GcvH]:protein N-lipoyltransferase: SAR0595.

Reaction sequence 40
1) L-Histidine <=> D-Histidine (R12313, EC 5.1.1.24). Catalysed by histidine racemase: SAR2557.
2) D-Histidine <=> (2S)-2-Amino-4-{[(1R)-1-carboxy-2-(1H-imidazol-4-yl)ethyl]amino}butanoate. S-Adenosyl-L-methionine + D-Histidine <=> (2S)-2-Amino-4-{[(1R)-1-carboxy-2-(1H-imidazol-4-yl)ethyl]amino}butanoate + 5'-Methylthioadenosine (R12341, EC 2.5.1.152). Catalysed by histidine 2-aminobutanoyltransferase: SAR2556.
3) (2S)-2-Amino-4-{[(1R)-1-carboxy-2-(1H-imidazol-4-yl)ethyl]amino}butanoate <=> Staphylopine. Staphylopine + NADP+ + H2O <=> (2S)-2-Amino-4-{[(1R)-1-carboxy-2-(1H-imidazol-4-yl)ethyl]amino}butanoate + Pyruvate + NADPH + H+ (R12237, EC 1.5.1.52). Catalysed by staphylopine/pseudopaline/yersinopine dehydrogenase: SAR2555.

Reaction sequence 41
1) L-Serine <=> O-Acetyl-L-serine. L-Serine + Acetyl-CoA <=> O-Acetyl-L-serine + CoA (R00586, EC 2.3.1.30). Catalysed by serine O-acetyltransferase: cysE (SAR0532).
2) O-Acetyl-L-serine + Hydrogen sulfide <=> L-Cysteine. O-Acetyl-L-serine + Hydrogen sulfide <=> L-Cysteine + Acetate (R00897, EC 2.5.1.47). Catalysed by cysteine synthase: SAR0514.

Reaction sequence 42
1) Acetyl-CoA <=> Acetyl phosphate. Acetyl-CoA + Orthophosphate <=> CoA + Acetyl phosphate (R00230, EC 2.3.1.8). Catalysed by phosphate acetyltransferase: pta (SAR0594).
2) Acetyl phosphate <=> Acetate. ATP + Acetate <=> ADP + Acetyl phosphate (R00315, EC 2.7.2.1). Catalysed by acetate kinase: ackA (SAR1789).

Reaction sequence 43
1) UDP-N-acetyl-alpha-D-glucosamine <=> UDP-N-acetyl-D-mannosamine (R00420, EC 5.1.3.14). Catalysed by UDP-N-acetylglucosamine 2-epimerase (non-hydrolysing): capP (SAR0166), mnaA (SAR2199).
2) UDP-N-acetyl-D-mannosamine <=> UDP-N-acetyl-D-mannosaminouronate. UDP-N-acetyl-D-mannosamine + 2 NAD+ + H2O <=> UDP-N-acetyl-D-mannosaminouronate + 2 NADH + 2 H+ (R03317, EC 1.1.1.336). Catalysed by UDP-N-acetyl-D-mannosaminuronic acid dehydrogenase: capO (SAR0165).

Reaction sequence 44
1) Pyruvate <=> (S)-2-Acetolactate. (S)-2-Acetolactate + CO2 <=> 2 Pyruvate (R00226, EC 2.2.1.6). Catalysed by acetolactate synthase I/II/III large subunit: ilvB, SAR2297.
2) (S)-2-Acetolactate <=> 3-Hydroxy-3-methyl-2-oxobutanoic acid (R05071, EC 1.1.1.86). Catalysed by ketol-acid reductoisomerase: ilvC (SAR2143).
3) 3-Hydroxy-3-methyl-2-oxobutanoic acid => (R)-2,3-Dihydroxy-3-methylbutanoate. (R)-2,3-Dihydroxy-3-methylbutanoate + NADP+ <=> 3-Hydroxy-3-methyl-2-oxobutanoic acid + NADPH + H+ (R04440, EC 1.1.1.86). Catalysed by ketol-acid reductoisomerase: ilvC.
- Alternative to steps 2-3: (S)-2-Acetolactate => (R)-2,3-Dihydroxy-3-methylbutanoate. (R)-2,3-Dihydroxy-3-methylbutanoate + NADP+ <=> (S)-2-Acetolactate + NADPH + H+ (R04439, EC 1.1.1.86). Catalysed by ketol-acid reductoisomerase: ilvC.
4) (R)-2,3-Dihydroxy-3-methylbutanoate <=> 3-Methyl-2-oxobutanoic acid. (R)-2,3-Dihydroxy-3-methylbutanoate <=> 3-Methyl-2-oxobutanoic acid + H2O (R04441, EC 4.2.1.9). Catalysed by dihydroxy-acid dehydratase: ilvD (SAR2140).
5) 3-Methyl-2-oxobutanoic acid <=> L-Valine. Reaction R01214 (SAR0559), as in step 1 of reaction sequence 19.
6) New starting compound: 2-Oxobutanoate <=> (S)-2-Aceto-2-hydroxybutanoate. Pyruvate + 2-Oxobutanoate <=> (S)-2-Aceto-2-hydroxybutanoate + CO2 (R08648, EC 2.2.1.6). Catalysed by acetolactate synthase I/II/III large subunit: ilvB, SAR2297.
7) (S)-2-Aceto-2-hydroxybutanoate <=> (R)-3-Hydroxy-3-methyl-2-oxopentanoate (R05069, EC 1.1.1.86). Catalysed by ketol-acid reductoisomerase: ilvC.
8) (R)-3-Hydroxy-3-methyl-2-oxopentanoate => (R)-2,3-Dihydroxy-3-methylpentanoate. (R)-2,3-Dihydroxy-3-methylpentanoate + NADP+ <=> (R)-3-Hydroxy-3-methyl-2-oxopentanoate + NADPH + H+ (R05068, EC 1.1.1.86). Catalysed by ketol-acid reductoisomerase: ilvC.
9) (R)-2,3-Dihydroxy-3-methylpentanoate <=> (S)-3-Methyl-2-oxopentanoic acid. (R)-2,3-Dihydroxy-3-methylpentanoate <=> (S)-3-Methyl-2-oxopentanoic acid + H2O (R05070, EC 4.2.1.9). Catalysed by dihydroxy-acid dehydratase: ilvD.
10) (S)-3-Methyl-2-oxopentanoic acid <=> L-Isoleucine. L-Isoleucine + 2-Oxoglutarate <=> (S)-3-Methyl-2-oxopentanoic acid + L-Glutamate (R02199, EC 2.6.1.42). Catalysed by branched-chain amino acid aminotransferase: SAR0559.

Reaction sequence 45 (genes listed for only part of it)
1) GTP <=> Formamidopyrimidine nucleoside triphosphate. Reaction R00428 (SAR0570), as in step 1 of reaction sequence 12.
2) Formamidopyrimidine nucleoside triphosphate <=> 2,5-Diaminopyrimidine nucleoside triphosphate. Reaction R05046 (SAR0570), as in step 2 of reaction sequence 12.
3) 2,5-Diaminopyrimidine nucleoside triphosphate <=> 2,5-Diamino-6-(5'-triphosphoryl-3',4'-trihydroxy-2'-oxopentyl)-amino-4-oxopyrimidine. Reaction R05048 (SAR0570), as in step 3 of reaction sequence 12.
4) 2,5-Diamino-6-(5'-triphosphoryl-3',4'-trihydroxy-2'-oxopentyl)-amino-4-oxopyrimidine <=> 7,8-Dihydroneopterin 3'-triphosphate. Reaction R04639 (SAR0570), as in step 4 of reaction sequence 12.
5) 7,8-Dihydroneopterin 3'-triphosphate <=> Dihydroneopterin phosphate. Reaction R04638. No gene is listed for this step.
6) Dihydroneopterin phosphate <=> 7,8-Dihydroneopterin. Reaction R04621. No gene is listed for this step.
7) 7,8-Dihydroneopterin <=> 6-(Hydroxymethyl)-7,8-dihydropterin. 7,8-Dihydroneopterin <=> Glycolaldehyde + 6-(Hydroxymethyl)-7,8-dihydropterin (R03504, EC 4.1.2.25). Catalysed by 7,8-dihydroneopterin aldolase/epimerase/oxygenase: folB (SAR0516).
8) 6-(Hydroxymethyl)-7,8-dihydropterin <=> 6-Hydroxymethyl-7,8-dihydropterin diphosphate. ATP + 6-(Hydroxymethyl)-7,8-dihydropterin <=> AMP + 6-Hydroxymethyl-7,8-dihydropterin diphosphate (R03503, EC 2.7.6.3). Catalysed by 2-amino-4-hydroxy-6-hydroxymethyldihydropteridine diphosphokinase: folK (SAR0517).
9) From the product of step 7: 6-(Hydroxymethyl)-7,8-dihydropterin <=> Dihydropteroate. 6-(Hydroxymethyl)-7,8-dihydropterin + 4-Aminobenzoate <=> Dihydropteroate + H2O (R03066, EC 2.5.1.15). Catalysed by dihydropteroate synthase: folP (SAR0515).
10) From the product of step 8: 6-Hydroxymethyl-7,8-dihydropterin diphosphate <=> Dihydropteroate. 6-Hydroxymethyl-7,8-dihydropterin diphosphate + 4-Aminobenzoate <=> Diphosphate + Dihydropteroate (R03067, EC 2.5.1.15). Catalysed by dihydropteroate synthase: folP.
11) Dihydropteroate <=> Dihydrofolate. ATP + Dihydropteroate + L-Glutamate <=> ADP + Orthophosphate + Dihydrofolate (R02237, EC 6.3.2.12, 6.3.2.17). Catalysed by dihydrofolate synthase / folylpolyglutamate synthase: folC (SAR1742).
12) Dihydrofolate <=> Tetrahydrofolate. Tetrahydrofolate + NAD+ <=> Dihydrofolate + NADH + H+ (R00936, EC 1.5.1.3). Catalysed by dihydrofolate reductase: dfrB (SAR1439). Alternatively: Tetrahydrofolate + NADP+ <=> Dihydrofolate + NADPH + H+ (R00939, EC 1.5.1.3). Catalysed by dihydrofolate reductase: dfrB.

Reaction sequence 46 (genes listed for only part of it)
1) 5-Phospho-alpha-D-ribose 1-diphosphate <=> 1-(5-Phospho-D-ribosyl)-ATP. 1-(5-Phospho-D-ribosyl)-ATP + Diphosphate <=> ATP + 5-Phospho-alpha-D-ribose 1-diphosphate (R01071, EC 2.4.2.17). Catalysed by ATP phosphoribosyltransferase: hisG (SAR2761).
2) 1-(5-Phospho-D-ribosyl)-ATP <=> Phosphoribosyl-AMP. 1-(5-Phospho-D-ribosyl)-ATP + H2O <=> Phosphoribosyl-AMP + Diphosphate (R04035, EC 3.6.1.31). Catalysed by phosphoribosyl-AMP cyclohydrolase / phosphoribosyl-ATP pyrophosphohydrolase: hisIE (SAR2754).
3) Phosphoribosyl-AMP <=> 5-(5-Phospho-D-ribosylaminoformimino)-1-(5-phosphoribosyl)-imidazole-4-carboxamide. Phosphoribosyl-AMP + H2O <=> 5-(5-Phospho-D-ribosylaminoformimino)-1-(5-phosphoribosyl)-imidazole-4-carboxamide (R04037, EC 3.5.4.19). Catalysed by phosphoribosyl-AMP cyclohydrolase / phosphoribosyl-ATP pyrophosphohydrolase: hisIE.
4) 5-(5-Phospho-D-ribosylaminoformimino)-1-(5-phosphoribosyl)-imidazole-4-carboxamide <=> N-(5'-Phospho-D-1'-ribulosylformimino)-5-amino-1-(5''-phospho-D-ribosyl)-4-imidazolecarboxamide (R04640, EC 5.3.1.16). Catalysed by phosphoribosylformimino-5-aminoimidazole carboxamide ribotide isomerase: hisA (SAR2756).
5) N-(5'-Phospho-D-1'-ribulosylformimino)-5-amino-1-(5''-phospho-D-ribosyl)-4-imidazolecarboxamide <=> D-erythro-1-(Imidazol-4-yl)glycerol 3-phosphate. N-(5'-Phospho-D-1'-ribulosylformimino)-5-amino-1-(5''-phospho-D-ribosyl)-4-imidazolecarboxamide + L-Glutamine <=> D-erythro-1-(Imidazol-4-yl)glycerol 3-phosphate + 1-(5'-Phosphoribosyl)-5-amino-4-imidazolecarboxamide + L-Glutamate (R04558, EC 4.3.2.10). Catalysed by imidazole glycerol-phosphate synthase subunit HisF: hisF (SAR2755); imidazole glycerol-phosphate synthase subunit HisH: hisH (SAR2757).
6) D-erythro-1-(Imidazol-4-yl)glycerol 3-phosphate <=> 3-(Imidazol-4-yl)-2-oxopropyl phosphate. D-erythro-1-(Imidazol-4-yl)glycerol 3-phosphate <=> 3-(Imidazol-4-yl)-2-oxopropyl phosphate + H2O (R03457, EC 4.2.1.19). Catalysed by imidazoleglycerol-phosphate dehydratase: hisB (SAR2758).
7) 3-(Imidazol-4-yl)-2-oxopropyl phosphate <=> L-Histidinol phosphate. L-Histidinol phosphate + 2-Oxoglutarate <=> 3-(Imidazol-4-yl)-2-oxopropyl phosphate + L-Glutamate (R03243, EC 2.6.1.9). Catalysed by histidinol-phosphate aminotransferase: SAR0777, SAR2759.
8) L-Histidinol phosphate <=> L-Histidinol. Reaction R03013. No gene is listed for this step.
9) L-Histidinol <=> L-Histidinal. L-Histidinol + NAD+ <=> L-Histidinal + NADH + H+ (R03012, EC 1.1.1.23). Catalysed by histidinol dehydrogenase: hisD (SAR2760).
10) L-Histidinal <=> L-Histidine. L-Histidinal + H2O + NAD+ <=> L-Histidine + NADH + H+ (R01163, EC 1.1.1.23). Catalysed by histidinol dehydrogenase: hisD.

Reaction sequence 47 (genes listed for only part of it)
1) L-Glutamate <=> L-Glutamyl-tRNA(Glu). tRNA(Glu) + L-Glutamate + ATP <=> L-Glutamyl-tRNA(Glu) + Diphosphate + AMP (R05578, EC 6.1.1.24). Catalysed by nondiscriminating glutamyl-tRNA synthetase: gltX (SAR0531).
2) L-Glutamyl-tRNA(Glu) <=> (S)-4-Amino-5-oxopentanoate. Reaction R04109 (hemA), as in step 1 of reaction sequence 10.
3) (S)-4-Amino-5-oxopentanoate <=> 5-Aminolevulinate. Reaction R02272 (hemL, SAR1954), as in step 2 of reaction sequence 10.
4) 5-Aminolevulinate <=> Porphobilinogen. Reaction R00036 (hemB), as in step 3 of reaction sequence 10.
5) Porphobilinogen <=> Hydroxymethylbilane. Reaction R00084 (hemC), as in step 4 of reaction sequence 10.
6) Hydroxymethylbilane <=> Uroporphyrinogen III. Reaction R03165 (hemD), as in step 5 of reaction sequence 10.
7) Uroporphyrinogen III <=> Coproporphyrinogen III. Reaction R03197 (hemE), as in step 6 of reaction sequence 10.
8) Coproporphyrinogen III <=> Protoporphyrinogen IX. Reaction R03220 or R06895. No gene is listed for this step.
9) Protoporphyrinogen IX <=> Protoporphyrin. Protoporphyrinogen IX + 3 Oxygen <=> Protoporphyrin + 3 Hydrogen peroxide (R03222, EC 1.3.3.4). Catalysed by protoporphyrinogen/coproporphyrinogen III oxidase: hemY.
10) Protoporphyrin <=> Heme. Protoporphyrin + Fe2+ <=> Heme + 2 H+ (R00310, EC 4.98.1.1). Catalysed by protoporphyrin/coproporphyrin ferrochelatase: hemH.

Reaction sequence 48 (genes listed for only part of it)
1) L-Aspartate <=> 4-Phospho-L-aspartate. Reaction R00480 (SAR1337, lysC), as in step 1 of reaction sequence 6.
2) 4-Phospho-L-aspartate <=> L-Aspartate 4-semialdehyde. Reaction R02291 (asd), as in step 2 of reaction sequence 6.
3) L-Aspartate 4-semialdehyde <=> (2S,4S)-4-Hydroxy-2,3,4,5-tetrahydrodipicolinate. L-Aspartate 4-semialdehyde + Pyruvate <=> (2S,4S)-4-Hydroxy-2,3,4,5-tetrahydrodipicolinate + H2O (R10147, EC 4.3.3.7). Catalysed by 4-hydroxy-tetrahydrodipicolinate synthase: dapA (SAR1407).
4) (2S,4S)-4-Hydroxy-2,3,4,5-tetrahydrodipicolinate <=> 2,3,4,5-Tetrahydrodipicolinate. 2,3,4,5-Tetrahydrodipicolinate + NAD+ + H2O <=> (2S,4S)-4-Hydroxy-2,3,4,5-tetrahydrodipicolinate + NADH + H+ (R04198, EC 1.17.1.8). Catalysed by 4-hydroxy-tetrahydrodipicolinate reductase: dapB (SAR1408). Alternatively: 2,3,4,5-Tetrahydrodipicolinate + NADP+ + H2O <=> (2S,4S)-4-Hydroxy-2,3,4,5-tetrahydrodipicolinate + NADPH + H+ (R04199, EC 1.17.1.8). Catalysed by 4-hydroxy-tetrahydrodipicolinate reductase: dapB.
5) 2,3,4,5-Tetrahydrodipicolinate <=> N-Acetyl-L-2-amino-6-oxopimelate. 2,3,4,5-Tetrahydrodipicolinate + Acetyl-CoA + H2O <=> N-Acetyl-L-2-amino-6-oxopimelate + CoA (R04364, EC 2.3.1.89). Catalysed by tetrahydrodipicolinate N-acetyltransferase: dapD (SAR1409).
6) N-Acetyl-L-2-amino-6-oxopimelate <=> N6-Acetyl-LL-2,6-diaminoheptanedioate. N6-Acetyl-LL-2,6-diaminoheptanedioate + 2-Oxoglutarate <=> N-Acetyl-L-2-amino-6-oxopimelate + L-Glutamate (R04467, EC 2.6.1.-). Catalysed by aminotransferase: SAR1023.
7) N6-Acetyl-LL-2,6-diaminoheptanedioate <=> LL-2,6-Diaminoheptanedioate. Reaction R02733. No gene is listed for this step.
8) LL-2,6-Diaminoheptanedioate <=> meso-2,6-Diaminoheptanedioate. Reaction R02735. No gene is listed for this step.
9) meso-2,6-Diaminoheptanedioate <=> L-Lysine. meso-2,6-Diaminoheptanedioate <=> L-Lysine + CO2 (R00451, EC 4.1.1.20). Catalysed by diaminopimelate decarboxylase: lysA (SAR1412).

Reaction sequence 49 (genes listed for only part of it)
1) Malonyl-[acyl-carrier protein] <=> Malonyl-[acp] methyl ester. Reaction R09543. No gene is listed for this step.
2) Malonyl-[acp] methyl ester <=> 3-Ketoglutaryl-[acp] methyl ester. Malonyl-[acp] methyl ester + Malonyl-[acyl-carrier protein] <=> 3-Ketoglutaryl-[acp] methyl ester + CO2 + Acyl-carrier protein (R10115, EC 2.3.1.179). Catalysed by 3-oxoacyl-[acyl-carrier-protein] synthase II: fabF.
3) 3-Ketoglutaryl-[acp] methyl ester <=> 3-Hydroxyglutaryl-[acp] methyl ester. 3-Ketoglutaryl-[acp] methyl ester + NADPH + H+ <=> 3-Hydroxyglutaryl-[acp] methyl ester + NADP+ (R10116, EC 1.1.1.100). Catalysed by 3-oxoacyl-[acyl-carrier protein] reductase: fabG, SAR1256.
4) 3-Hydroxyglutaryl-[acp] methyl ester <=> Enoylglutaryl-[acp] methyl ester. 3-Hydroxyglutaryl-[acp] methyl ester <=> Enoylglutaryl-[acp] methyl ester + H2O (R10117, EC 4.2.1.59). Catalysed by 3-hydroxyacyl-[acyl-carrier-protein] dehydratase: fabZ.
5) Enoylglutaryl-[acp] methyl ester <=> Glutaryl-[acp] methyl ester. Enoylglutaryl-[acp] methyl ester + NADPH + H+ <=> Glutaryl-[acp] methyl ester + NADP+ (R10118, EC 1.3.1.10). Catalysed by enoyl-[acyl-carrier protein] reductase I: fabI.
6) Glutaryl-[acp] methyl ester <=> 3-Ketopimeloyl-[acp] methyl ester. Glutaryl-[acp] methyl ester + Malonyl-[acyl-carrier protein] <=> 3-Ketopimeloyl-[acp] methyl ester + CO2 + Acyl-carrier protein (R10119, EC 2.3.1.179). Catalysed by 3-oxoacyl-[acyl-carrier-protein] synthase II: fabF.
7) 3-Ketopimeloyl-[acp] methyl ester <=> 3-Hydroxypimeloyl-[acp] methyl ester. 3-Ketopimeloyl-[acp] methyl ester + NADPH + H+ <=> 3-Hydroxypimeloyl-[acp] methyl ester + NADP+ (R10120, EC 1.1.1.100). Catalysed by 3-oxoacyl-[acyl-carrier protein] reductase: fabG, SAR1256.
8) 3-Hydroxypimeloyl-[acp] methyl ester <=> Enoylpimeloyl-[acp] methyl ester. 3-Hydroxypimeloyl-[acp] methyl ester <=> Enoylpimeloyl-[acp] methyl ester + H2O (R10121, EC 4.2.1.59). Catalysed by 3-hydroxyacyl-[acyl-carrier-protein] dehydratase: fabZ.
9) Enoylpimeloyl-[acp] methyl ester <=> Pimeloyl-[acyl-carrier protein] methyl ester. Enoylpimeloyl-[acp] methyl ester + NADPH + H+ <=> Pimeloyl-[acyl-carrier protein] methyl ester + NADP+ (R10122, EC 1.3.1.10). Catalysed by enoyl-[acyl-carrier protein] reductase I: fabI.
10) Pimeloyl-[acyl-carrier protein] methyl ester <=> Pimeloyl-[acyl-carrier protein]. Reaction R09725. No gene is listed for this step.

Reaction sequence 50 (genes listed for only part of it)
1) L-Glutamyl-tRNA(Glu) <=> (S)-4-Amino-5-oxopentanoate. Reaction R04109 (hemA), as in step 1 of reaction sequence 10.
2) (S)-4-Amino-5-oxopentanoate <=> 5-Aminolevulinate. Reaction R02272 (hemL, SAR1954), as in step 2 of reaction sequence 10.
3) 5-Aminolevulinate <=> Porphobilinogen. Reaction R00036 (hemB), as in step 3 of reaction sequence 10.
4) Porphobilinogen <=> Hydroxymethylbilane. Reaction R00084 (hemC), as in step 4 of reaction sequence 10.
5) Hydroxymethylbilane <=> Uroporphyrinogen III. Reaction R03165 (hemD), as in step 5 of reaction sequence 10.
6) Uroporphyrinogen III <=> Precorrin 2. 2 S-Adenosyl-L-methionine + Uroporphyrinogen III <=> 2 S-Adenosyl-L-homocysteine + Precorrin 2 (R03194, EC 2.1.1.107). Catalysed by uroporphyrin-III C-methyltransferase: SAR2487.
7) Precorrin 2 <=> Sirohydrochlorin. Precorrin 2 + NAD+ <=> Sirohydrochlorin + NADH + H+ (R03947, EC 1.3.1.76). Catalysed by precorrin-2 dehydrogenase: SAR2697.
8) Sirohydrochlorin <=> Siroheme. Reaction R02864. No gene is listed for this step.

Reaction sequence 51
1) L-Glutamine <=> Carbamoyl phosphate. 2 ATP + L-Glutamine + HCO3- + H2O <=> 2 ADP + Orthophosphate + L-Glutamate + Carbamoyl phosphate (R00575, EC 6.3.5.5). Catalysed by carbamoyl-phosphate synthase large subunit: pyrAB (SAR1179); carbamoyl-phosphate synthase small subunit: pyrAA (SAR1178).
2) Carbamoyl phosphate <=> N-Carbamoyl-L-aspartate. Carbamoyl phosphate + L-Aspartate <=> Orthophosphate + N-Carbamoyl-L-aspartate (R01397, EC 2.1.3.2). Catalysed by aspartate carbamoyltransferase catalytic subunit: pyrB (SAR1176).
3) N-Carbamoyl-L-aspartate <=> (S)-Dihydroorotate. (S)-Dihydroorotate + H2O <=> N-Carbamoyl-L-aspartate (R01993, EC 3.5.2.3). Catalysed by dihydroorotase: pyrC (SAR1177).
4) (S)-Dihydroorotate <=> Orotate. (S)-Dihydroorotate + Fumarate <=> Orotate + Succinate (R01867, EC 1.3.98.1). Catalysed by dihydroorotate dehydrogenase (fumarate): SAR2669.
5) Orotate + 5-Phospho-alpha-D-ribose 1-diphosphate <=> Orotidine 5'-phosphate. Orotidine 5'-phosphate + Diphosphate <=> Orotate + 5-Phospho-alpha-D-ribose 1-diphosphate (R01870, EC 2.4.2.10). Catalysed by orotate phosphoribosyltransferase: pyrE (SAR1181).
6) Orotidine 5'-phosphate <=> UMP. Orotidine 5'-phosphate <=> UMP + CO2 (R00965, EC 4.1.1.23). Catalysed by orotidine-5'-phosphate decarboxylase: pyrF (SAR1180).

Reaction sequence 52 (genes listed for only part of it)
1) Acetyl-CoA <=> Acetoacetyl-CoA. 2 Acetyl-CoA <=> CoA + Acetoacetyl-CoA (R00238, EC 2.3.1.16, 2.3.1.9). Catalysed by acetyl-CoA C-acetyltransferase: thl (SAR0351), SAR0581; acetyl-CoA acyltransferase: fadA (SAR0223).
2) Acetoacetyl-CoA + Acetyl-CoA <=> (S)-3-Hydroxy-3-methylglutaryl-CoA. (S)-3-Hydroxy-3-methylglutaryl-CoA + CoA <=> Acetyl-CoA + H2O + Acetoacetyl-CoA (R01978, EC 2.3.3.10). Catalysed by hydroxymethylglutaryl-CoA synthase: mvaS (SAR2626).
3) (S)-3-Hydroxy-3-methylglutaryl-CoA <=> (R)-Mevalonate. Reaction R02082. No gene is listed for this step.
4) (R)-Mevalonate <=> (R)-5-Phosphomevalonate. ATP + (R)-Mevalonate <=> ADP + (R)-5-Phosphomevalonate (R02245, EC 2.7.1.36). Catalysed by mevalonate kinase: mvaK1 (SAR0596).
5) (R)-5-Phosphomevalonate <=> (R)-5-Diphosphomevalonate. ATP + (R)-5-Phosphomevalonate <=> ADP + (R)-5-Diphosphomevalonate (R03245, EC 2.7.4.2). Catalysed by phosphomevalonate kinase: mvaK2 (SAR0598).
6) (R)-5-Diphosphomevalonate <=> Isopentenyl diphosphate. ATP + (R)-5-Diphosphomevalonate <=> ADP + Orthophosphate + Isopentenyl diphosphate + CO2 (R01121, EC 4.1.1.33). Catalysed by diphosphomevalonate decarboxylase: mvaD (SAR0597).
7) Isopentenyl diphosphate <=> Dimethylallyl diphosphate (R01123, EC 5.3.3.2). Catalysed by isopentenyl-diphosphate Delta-isomerase: fni (SAR2431).

Reaction sequence 53 (genes listed for only part of it)
1) Chorismate <=> Anthranilate. Chorismate + Ammonia <=> Anthranilate + Pyruvate + H2O (R00985, EC 4.1.3.27). Catalysed by anthranilate synthase component I: trpE (SAR1380); anthranilate synthase component II: trpG (SAR1381). Alternatively: Chorismate + L-Glutamine <=> Anthranilate + Pyruvate + L-Glutamate (R00986, EC 4.1.3.27). Catalysed by anthranilate synthase component I: trpE; anthranilate synthase component II: trpG.
2) Anthranilate <=> N-(5-Phospho-D-ribosyl)anthranilate. Reaction R01073. No gene is listed for this step.
3) N-(5-Phospho-D-ribosyl)anthranilate <=> 1-(2-Carboxyphenylamino)-1-deoxy-D-ribulose 5-phosphate (R03509, EC 5.3.1.24). Catalysed by phosphoribosylanthranilate isomerase: trpF (SAR1384).
4) 1-(2-Carboxyphenylamino)-1-deoxy-D-ribulose 5-phosphate <=> Indoleglycerol phosphate. 1-(2-Carboxyphenylamino)-1-deoxy-D-ribulose 5-phosphate <=> Indoleglycerol phosphate + CO2 + H2O (R03508, EC 4.1.1.48). Catalysed by indole-3-glycerol phosphate synthase: trpC (SAR1383).
5) Indoleglycerol phosphate <=> L-Tryptophan. L-Serine + Indoleglycerol phosphate <=> L-Tryptophan + D-Glyceraldehyde 3-phosphate + H2O (R02722, EC 4.2.1.20). Catalysed by tryptophan synthase alpha chain: trpA (SAR1386); tryptophan synthase beta chain: trpB (SAR1385).

Reaction sequence 54 (genes listed for only part of it)
1) L-Methionine <=> S-Adenosyl-L-methionine. Orthophosphate + Diphosphate + S-Adenosyl-L-methionine <=> ATP + L-Methionine + H2O (R00177, EC 2.5.1.6). Catalysed by S-adenosylmethionine synthetase: SAR1870.
2) S-Adenosyl-L-methionine <=> S-Adenosyl-L-homocysteine. Reaction R10404. No gene is listed for this step.
3) S-Adenosyl-L-homocysteine <=> S-Ribosyl-L-homocysteine. S-Adenosyl-L-homocysteine + H2O <=> S-Ribosyl-L-homocysteine + Adenine (R00194, EC 3.2.2.9). Catalysed by adenosylhomocysteine nucleosidase: pfs (SAR1676).
4) S-Ribosyl-L-homocysteine <=> L-Homocysteine. S-Ribosyl-L-homocysteine <=> (S)-4,5-Dihydroxypentane-2,3-dione + L-Homocysteine (R01291, EC 4.4.1.21). Catalysed by S-ribosylhomocysteine lyase: luxS (SAR2222).
5) L-Homocysteine <=> L-Cystathionine. O-Acetyl-L-serine + L-Homocysteine <=> L-Cystathionine + Acetate (R10305, EC 2.5.1.134). Catalysed by cystathionine beta-synthase (O-acetyl-L-serine): SAR0459.
6) L-Cystathionine <=> L-Cysteine. L-Cystathionine + H2O <=> L-Cysteine + Ammonia + 2-Oxobutanoate (R01001, EC 4.4.1.1). Catalysed by cystathionine gamma-lyase / homocysteine desulfhydrase: SAR0460.

Reaction sequence 55 (genes listed for only part of it)
1) Oxaloacetate + Propanoyl-CoA <=> 2-Methylcitrate. 2-Methylcitrate + CoA <=> Propanoyl-CoA + Oxaloacetate + H2O (R00931, EC 2.3.3.5). Catalysed by 2-methylcitrate synthase: citZ.
2) 2-Methylcitrate <=> 2-Methyl-trans-aconitate. Reaction R11263. No gene is listed for this step.
3) 2-Methyl-trans-aconitate <=> (Z)-But-2-ene-1,2,3-tricarboxylate. Reaction R11264. No gene is listed for this step.
4) (Z)-But-2-ene-1,2,3-tricarboxylate <=> (2S,3R)-3-Hydroxybutane-1,2,3-tricarboxylate. (2S,3R)-3-Hydroxybutane-1,2,3-tricarboxylate <=> (Z)-But-2-ene-1,2,3-tricarboxylate + H2O (R04425, EC 4.2.1.99). Catalysed by aconitate hydratase A / 2-methylisocitrate dehydratase: citB.
5) (2S,3R)-3-Hydroxybutane-1,2,3-tricarboxylate <=> Succinate. Reaction R00409. No gene is listed for this step.
6) Succinate <=> Fumarate. Reaction R02164 (sdhA, sdhB, sdhC), as in step 8 of reaction sequence 2.
7) Fumarate <=> (S)-Malate. Reaction R01082 (citG), as in step 9 of reaction sequence 2.
8) (S)-Malate <=> Oxaloacetate. Reaction R00361 (mqo1, mqo2), as in step 10 of reaction sequence 2.

Reaction sequence 56 (genes listed for only part of it)
1) L-Glutamate <=> N-Acetyl-L-glutamate. Acetyl-CoA + L-Glutamate <=> CoA + N-Acetyl-L-glutamate (R00259, EC 2.3.1.1). Catalysed by glutamate N-acetyltransferase / amino-acid N-acetyltransferase: argJ (SAR0184).
2) N-Acetyl-L-glutamate <=> N-Acetyl-L-glutamate 5-phosphate. ATP + N-Acetyl-L-glutamate <=> ADP + N-Acetyl-L-glutamate 5-phosphate (R02649, EC 2.7.2.8). Catalysed by acetylglutamate kinase: SAR0183.
3) N-Acetyl-L-glutamate 5-phosphate <=> N-Acetyl-L-glutamate 5-semialdehyde. N-Acetyl-L-glutamate 5-semialdehyde + Orthophosphate + NADP+ <=> N-Acetyl-L-glutamate 5-phosphate + NADPH + H+ (R03443, EC 1.2.1.38). Catalysed by N-acetyl-gamma-glutamyl-phosphate reductase: argC (SAR0185).
4) N-Acetyl-L-glutamate 5-semialdehyde <=> N-Acetylornithine. Reaction R02283. No gene is listed for this step.
5) N-Acetylornithine <=> L-Ornithine. N-Acetylornithine + L-Glutamate <=> L-Ornithine + N-Acetyl-L-glutamate (R02282, EC 2.3.1.35). Catalysed by glutamate N-acetyltransferase / amino-acid N-acetyltransferase: argJ.

Reaction sequence 57
1) Chorismate <=> Prephenate (R01715, EC 5.4.99.5). Catalysed by chorismate mutase: SAR1723; 3-deoxy-7-phosphoheptulonate synthase / chorismate mutase: SAR1815.
2) Prephenate <=> Phenylpyruvate. Prephenate <=> Phenylpyruvate + H2O + CO2 (R01373, EC 4.2.1.51). Catalysed by prephenate dehydratase: SAR2008.
3) Phenylpyruvate <=> L-Phenylalanine. L-Phenylalanine + 2-Oxoglutarate <=> Phenylpyruvate + L-Glutamate (R00694, EC 2.6.1.9). Catalysed by histidinol-phosphate aminotransferase: SAR0777, SAR2759.

Reaction sequence 58
1) Chorismate <=> Prephenate. Reaction R01715 (SAR1723, SAR1815), as in step 1 of reaction sequence 57.
2) Prephenate <=> 3-(4-Hydroxyphenyl)pyruvate. Prephenate + NAD+ <=> 3-(4-Hydroxyphenyl)pyruvate + CO2 + NADH + H+ (R01728, EC 1.3.1.12). Catalysed by prephenate dehydrogenase: SAR1378.
3) 3-(4-Hydroxyphenyl)pyruvate <=> L-Tyrosine. L-Tyrosine + 2-Oxoglutarate <=> 3-(4-Hydroxyphenyl)pyruvate + L-Glutamate (R00734, EC 2.6.1.9). Catalysed by histidinol-phosphate aminotransferase: SAR0777, SAR2759.

Reaction sequence 59 (genes listed for only part of it)
1) Pyruvate <=> (R)-2-Methylmalate. Reaction R07399. No gene is listed for this step.
2) (R)-2-Methylmalate <=> 2-Methylmaleate. (R)-2-Methylmalate <=> 2-Methylmaleate + H2O (R03896, EC 4.2.1.35). Catalysed by 3-isopropylmalate/(R)-2-methylmalate dehydratase large subunit: leuC; 3-isopropylmalate/(R)-2-methylmalate dehydratase small subunit: leuD.
3) 2-Methylmaleate <=> D-erythro-3-Methylmalate. 2-Methylmaleate + H2O <=> D-erythro-3-Methylmalate (R03898, EC 4.2.1.35). Catalysed by 3-isopropylmalate/(R)-2-methylmalate dehydratase large subunit: leuC; 3-isopropylmalate/(R)-2-methylmalate dehydratase small subunit: leuD.
4) D-erythro-3-Methylmalate <=> 2-Oxobutanoate. 2-Oxobutanoate + CO2 + NADH + H+ <=> D-erythro-3-Methylmalate + NAD+ (R00994, EC 1.1.1.85). Catalysed by 3-isopropylmalate dehydrogenase: leuB.

Reaction sequence 60
1) Nitrate <=> Nitrite. Nitrite + Acceptor + H2O <=> Nitrate + Reduced acceptor (R00798, EC 1.7.99.-). Catalysed by nitrate reductase / nitrite oxidoreductase, alpha subunit: narG (SAR2486); nitrate reductase / nitrite oxidoreductase, beta subunit: narH (SAR2485); nitrate reductase gamma subunit: narI (SAR2483).
2) Nitrite <=> Ammonia. Ammonia + 3 NAD+ + 2 H2O <=> Nitrite + 3 NADH + 3 H+ (R00787, EC 1.7.1.4). Catalysed by nitrite reductase [NAD(P)H] small subunit: nasE (SAR2488); nitrite reductase [NAD(P)H] large subunit: nasD (SAR2489). Alternatively: Ammonia + 3 NADP+ + 2 H2O <=> Nitrite + 3 NADPH + 3 H+ (R00789, EC 1.7.1.4). Catalysed by nitrite reductase [NAD(P)H] small subunit: nasE; nitrite reductase [NAD(P)H] large subunit: nasD.

Reaction sequence 61 (genes listed for only part of it)
1) Triacylglycerol <=> 1,2-Diacyl-sn-glycerol. Triacylglycerol + H2O <=> 1,2-Diacyl-sn-glycerol + Fatty acid (R02250, EC 3.1.1.3). Catalysed by triacylglycerol lipase: geh (SAR0317), lip (SAR2753).
2) 1,2-Diacyl-sn-glycerol <=> 1-Acylglycerol. 1,2-Diacyl-sn-glycerol + H2O <=> 1-Acylglycerol + Fatty acid (R02687, EC 3.1.1.3). Catalysed by triacylglycerol lipase: geh, lip.
3) 1-Acylglycerol <=> Glycerol. Reaction R01351. No gene is listed for this step.

Reaction sequence 62 (genes listed for only part of it)
1) D-Galactose <=> alpha-D-Galactose (R10619, EC 5.1.3.3). Catalysed by aldose 1-epimerase: SAR2424.
2) alpha-D-Galactose <=> alpha-D-Galactose 1-phosphate. Reaction R01092. No gene is listed for this step.
3) alpha-D-Galactose 1-phosphate + UDP-glucose <=> UDP-alpha-D-galactose + D-Glucose 1-phosphate. Reaction R00955. No gene is listed for this step.
4) UDP-alpha-D-galactose <=> UDP-glucose. UDP-glucose <=> UDP-alpha-D-galactose (R00291, EC 5.1.3.2). Catalysed by UDP-glucose 4-epimerase: SAR0130.

Further reactions
- (S)-3-Hydroxyhexadecanoyl-CoA <=> 3-Oxopalmitoyl-CoA. (S)-3-Hydroxyhexadecanoyl-CoA + NAD+ <=> 3-Oxopalmitoyl-CoA + NADH + H+ (R04737, EC 1.1.1.35). Catalysed by 3-hydroxyacyl-CoA dehydrogenase: fadB (SAR0224).
- 3-Oxopalmitoyl-CoA <=> Tetradecanoyl-CoA + Acetyl-CoA. Tetradecanoyl-CoA + Acetyl-CoA <=> CoA + 3-Oxopalmitoyl-CoA (R03991, EC 2.3.1.16). Catalysed by acetyl-CoA acyltransferase: fadA.

This pathway is Metabolic pathways - Staphylococcus aureus subsp. aureus MRSA252 (MRSA).
KEGG pathway sar01100
